Plant polysaccharide degradation in Lachnoclostridium nov ERR2230092
Subsystem of AGORA2 Lachnoclostridium nov ERR2230092, a genome-scale metabolic model of Lachnoclostridium nov ERR2230092, version 2.01. It holds 6 reactions and 14 genes.
Reactions are grouped by the subsystem they have in other AGORA2 strains.

- Arabinotriose + 2 H2O -> 3 L-arabinose in the extracellular. arabinotriose arabinosidase (EC 3.2.1.55), encoded by ERR2230092.contigs.RAST.CDS.2249 or ERR2230092.contigs.RAST.CDS.3552 or ERR2230092.contigs.RAST.CDS.3226 or ERR2230092.contigs.RAST.CDS.1575 or ERR2230092.contigs.RAST.CDS.1573.
- H2O + Stachyose <-> D-Galactose + Raffinose in the cytoplasm. a-galactosidase (stachyose) (EC 3.2.1.22), encoded by ERR2230092.contigs.RAST.CDS.2535 or ERR2230092.contigs.RAST.CDS.1434 or ERR2230092.contigs.RAST.CDS.1154 or ERR2230092.contigs.RAST.CDS.3184 or ERR2230092.contigs.RAST.CDS.2753.
- H2O + Raffinose -> D-Galactose + Sucrose in the cytoplasm. Raffinose galactohydrolase (EC 3.2.1.22), encoded by ERR2230092.contigs.RAST.CDS.2753 or ERR2230092.contigs.RAST.CDS.3184 or ERR2230092.contigs.RAST.CDS.1154 or ERR2230092.contigs.RAST.CDS.1434 or ERR2230092.contigs.RAST.CDS.2535.
- H2O + Sucrose -> D-Fructose + D-glucose in the cytoplasm. sucrose hydrolyzing enzyme (EC 3.2.1.26), encoded by ERR2230092.contigs.RAST.CDS.3314.
- H2O + Raffinose -> D-Fructose + Melibiose in the cytoplasm. raffinose hydrolyzing enzyme (EC 3.2.1.26), encoded by ERR2230092.contigs.RAST.CDS.3334 or ERR2230092.contigs.RAST.CDS.2927 or ERR2230092.contigs.RAST.CDS.99.
- H2O + Melibiose -> D-Galactose + D-glucose in the cytoplasm. a-galactosidase (melibiose) (EC 3.2.1.22), encoded by ERR2230092.contigs.RAST.CDS.2535 or ERR2230092.contigs.RAST.CDS.1434 or ERR2230092.contigs.RAST.CDS.1154 or ERR2230092.contigs.RAST.CDS.2753 or ERR2230092.contigs.RAST.CDS.3184.